One subsystem of ecModel_batch (SysBioChalmers/EnzymeConstrained_humanModels), a genome-scale metabolic model of Homo sapiens: 42 reactions and 27 genes.

1. HMR_8375, EC 3.2.1.14
   chitin-component + H2O -> N-acetylglucosamine  (cytosol)
   Genes: MANSC1 or CHI3L1

2. (No1)
   ATP [cytosol] + N-acetylglucosamine [cytosol] + 0.00017514 prot_Q9UJ70 [extracellular] -> ADP [cytosol] + H+ [cytosol] + N-acetylglucosamine-6-phosphate [cytosol]
   Genes: NAGK

3. (arm)
   H2O + N-acetylglucosamine-6-phosphate -> pmet_HMR_4629  (cytosol)
   Genes: AMDHD2 or CEMP1

4. (No1)
   pmet_HMR_4629 [cytosol] + 1.0643e-07 prot_Q9Y303 [extracellular] -> acetate [cytosol] + glucosamine-6-phosphate [cytosol]
   Genes: AMDHD2

5. (arm)
   glucosamine-6-phosphate + H2O -> pmet_HMR_4299  (cytosol)
   Genes: GNPDA1 or GNPDA2

6. (No1)
   pmet_HMR_4299 [cytosol] + 1.0684e-06 prot_P46926 [extracellular] -> fructose-6-phosphate [cytosol] + H+ [cytosol] + NH3 [cytosol]
   Genes: GNPDA1

7. (arm)
   fructose-6-phosphate + glutamine -> pmet_HMR_4300  (cytosol)
   Genes: GFPT2 or GFPT1

8. (No1)
   pmet_HMR_4300 [cytosol] + 7.8247e-06 prot_O94808 [extracellular] -> glucosamine-6-phosphate [cytosol] + glutamate [cytosol]
   Genes: GFPT2

9. (No1)
   acetyl-CoA [cytosol] + glucosamine-6-phosphate [cytosol] + 1.2569e-05 prot_Q96EK6 [extracellular] -> CoA [cytosol] + H+ [cytosol] + N-acetylglucosamine-6-phosphate [cytosol]
   Genes: GNPNAT1

10. (No1)
   N-acetylglucosamine-6-phosphate [cytosol] + 9.4482e-05 prot_O95394 [extracellular] -> N-acetylglucosamine-1-phosphate [cytosol]
   Genes: PGM3

11. (arm)
   H+ + N-acetylglucosamine-1-phosphate + UTP -> pmet_HMR_4158  (cytosol)
   Genes: UAP1 or UAP1L1

12. (No1)
   pmet_HMR_4158 [cytosol] + 7.8691e-05 prot_Q16222 [extracellular] -> PPi [cytosol] + UDP-N-acetylglucosamine [cytosol]
   Genes: UAP1

13. (No1)
   H2O [cytosol] + UDP-N-acetylglucosamine [cytosol] + 8.0128e-05 prot_Q9Y223 [extracellular] -> H+ [cytosol] + N-acetyl-D-mannosamine [cytosol] + UDP [cytosol]
   Genes: GNE

14. (No1)
   N-acetyl-D-mannosamine [cytosol] + 5.4771e-06 prot_P51606 [extracellular] -> N-acetylglucosamine [cytosol]
   Genes: RENBP

15. (reversible) (No1)
   N-acetylglucosamine [cytosol] + 5.4771e-06 prot_P51606 [extracellular] -> N-acetyl-D-mannosamine [cytosol]
   Genes: RENBP

16. (No1)
   ATP [cytosol] + N-acetyl-D-mannosamine [cytosol] + 8.0128e-05 prot_Q9Y223 [extracellular] -> ADP [cytosol] + H+ [cytosol] + N-acetylmannosamine-6-phosphate [cytosol]
   Genes: GNE

17. (No1)
   H2O [cytosol] + N-acetylmannosamine-6-phosphate [cytosol] + PEP [cytosol] + 0.00021204 prot_Q9NR45 [extracellular] -> N-acetylneuraminate-9-phosphate [cytosol] + Pi [cytosol]
   Genes: NANS

18. (No1)
   H2O [cytosol] + N-acetylneuraminate-9-phosphate [cytosol] + 2.8607e-07 prot_Q8TBE9 [extracellular] -> N-acetylneuraminate [cytosol] + Pi [cytosol]
   Genes: NANP

19. (No1)
   CTP [cytosol] + N-acetylneuraminate [cytosol] + 7.1408e-05 prot_Q8NFW8 [extracellular] -> CMP-N-acetylneuraminate [cytosol] + PPi [cytosol]
   Genes: CMAS

20. (reversible) (No1)
   N-acetylneuraminate [cytosol] + 1.7361e-05 prot_Q9BXD5 [extracellular] -> N-acetyl-D-mannosamine [cytosol] + pyruvate [cytosol]
   Genes: NPL

21. (No1)
   N-acetyl-D-mannosamine [cytosol] + pyruvate [cytosol] + 2.5253e-05 prot_Q9BXD5 [extracellular] -> N-acetylneuraminate [cytosol]
   Genes: NPL

22. (reversible) (No1)
   UDP-N-acetylglucosamine [cytosol] + 4.4587e-09 prot_Q14376 [extracellular] -> UDP-N-acetyl-D-galactosamine [cytosol]
   Genes: GALE

23. (No1)
   UDP-N-acetyl-D-galactosamine [cytosol] + 1.1205e-06 prot_Q14376 [extracellular] -> UDP-N-acetylglucosamine [cytosol]
   Genes: GALE

24. (No2)
   pmet_HMR_4158 [cytosol] + 1.1201 prot_Q3KQV9 [extracellular] -> PPi [cytosol] + UDP-N-acetylglucosamine [cytosol]
   Genes: UAP1L1

25. (No2)
   pmet_HMR_4300 [cytosol] + 7.8247e-06 prot_Q06210 [extracellular] -> glucosamine-6-phosphate [cytosol] + glutamate [cytosol]
   Genes: GFPT1

26. (No2)
   pmet_HMR_4299 [cytosol] + 1.0684e-06 prot_Q8TDQ7 [extracellular] -> fructose-6-phosphate [cytosol] + H+ [cytosol] + NH3 [cytosol]
   Genes: GNPDA2

27. (No2)
   pmet_HMR_4629 [cytosol] + 1.0643e-07 prot_Q6PRD7 [extracellular] -> acetate [cytosol] + glucosamine-6-phosphate [cytosol]
   Genes: CEMP1

28. (arm)
   chitobiose + H2O -> pmet_HMR_3988  (lysosome)
   Genes: HEXB or HEXD or HEXA

29. (No1)
   pmet_HMR_3988 [lysosome] + 2.0032e-07 prot_P07686 [extracellular] -> 2 N-acetylglucosamine [lysosome]
   Genes: HEXB

30. (No2)
   pmet_HMR_3988 [lysosome] + 2.0032e-07 prot_Q8WVB3 [extracellular] -> 2 N-acetylglucosamine [lysosome]
   Genes: HEXD

31. (No3)
   pmet_HMR_3988 [lysosome] + 2.0032e-07 prot_P06865 [extracellular] -> 2 N-acetylglucosamine [lysosome]
   Genes: HEXA

32. (No1)
   H+ [endoplasmic reticulum] + UDP-glucuronate [endoplasmic reticulum] + 0.00016437 prot_Q8NBZ7 [extracellular] -> CO2 [endoplasmic reticulum] + UDP-xylose [endoplasmic reticulum]
   Genes: UXS1

33. (arm)
   ATP + glucosamine -> pmet_HMR_4494  (cytosol)
   Genes: HKDC1 or HK1 or HK2

34. (No1)
   4.4587e-06 prot_Q2TB90 [extracellular] + pmet_HMR_4494 [cytosol] -> ADP [cytosol] + glucosamine-6-phosphate [cytosol] + H+ [cytosol]
   Genes: HKDC1

35. (No2)
   4.4587e-06 prot_P19367 [extracellular] + pmet_HMR_4494 [cytosol] -> ADP [cytosol] + glucosamine-6-phosphate [cytosol] + H+ [cytosol]
   Genes: HK1

36. (No3)
   4.4587e-06 prot_P52789 [extracellular] + pmet_HMR_4494 [cytosol] -> ADP [cytosol] + glucosamine-6-phosphate [cytosol] + H+ [cytosol]
   Genes: HK2

37. (No1)
   H2O [endoplasmic reticulum] + UDP-N-acetylglucosamine [endoplasmic reticulum] + 8.0128e-05 prot_Q9Y223 [extracellular] -> H+ [endoplasmic reticulum] + N-acetyl-D-mannosamine [endoplasmic reticulum] + UDP [endoplasmic reticulum]
   Genes: GNE

38. (No1)
   H2O [cytosol] + mannose-6-phosphate [cytosol] + PEP [cytosol] + 0.00021204 prot_Q9NR45 [extracellular] -> 3-deoxy-D-glycero-D-galacto-2-nonulosonic acid-9-phosphate [cytosol] + Pi [cytosol]
   Genes: NANS

39. (No1)
   CMP-neuNGc [cytosol] + PPi [cytosol] + 7.1408e-05 prot_Q8NFW8 [extracellular] -> CTP [cytosol] + neungc [cytosol]
   Genes: CMAS

40. (reversible) (No1)
   CTP [cytosol] + neungc [cytosol] + 7.1408e-05 prot_Q8NFW8 [extracellular] -> CMP-neuNGc [cytosol] + PPi [cytosol]
   Genes: CMAS

41. (No1)
   CMP-N-acetylneuraminate [nucleus] + PPi [nucleus] + 7.1408e-05 prot_Q8NFW8 [extracellular] -> CTP [nucleus] + N-acetylneuraminate [nucleus]
   Genes: CMAS

42. (reversible) (No1)
   CTP [nucleus] + N-acetylneuraminate [nucleus] + 7.1408e-05 prot_Q8NFW8 [extracellular] -> CMP-N-acetylneuraminate [nucleus] + PPi [nucleus]
   Genes: CMAS

Subsystem: Amino sugar and nucleotide sugar metabolism